Benzoxazinoid biosynthesis in Pyrococcus abyssi (strain GE5 / Orsay)
Subsystem of Path2Models BMID000000141296, a genome-scale metabolic model of Pyrococcus abyssi (strain GE5 / Orsay). It holds 1 reaction and 1 gene.
The model assigns no subsystems; reactions are grouped by the KEGG pathway of their KEGG reaction, so a group may be only a fragment of its pathway. Arrows are two-way because the pipeline did not curate directions.

reaction | equation | compartment | EC | gene rule | PMID
MNXR5141_i: (1S,2R)-1-C-(indol-3-yl)glycerol 3-phosphate D-glyceraldehyde-3-phosphate-lyase | indole + D-glyceraldehyde 3-phosphate <=> (1S,2R)-1-C-(indol-3-yl)glycerol 3-phosphate(2-) | intracellular | 4.1.2.8, 4.2.1.20 | PAB2049 | -